Lysine biosynthesis in Rubeoparvulum massiliense
Subsystem of 1631346.7 (emmamglass/ProbioticsAndWomensHealth), a genome-scale metabolic model of Rubeoparvulum massiliense. It holds 12 reactions and 22 genes.
The model file names no subsystems; reactions are grouped by the subsystem or pathway that their identifiers have in BiGG, VMH, KEGG or MetaCyc, so a group may be only a fragment of its pathway.
Identifiers like dgi:Desgi_0526 are KEGG genes, often of other species, which seem to stand in for this genome's matching genes.

- L-2-Aminoadipate + 2-Oxoglutarate <-> 2-Oxoadipate + L-Glutamate in the cytosol. 2-Aminoadipic Aminotransferase (EC 2.6.1.39), encoded by dgi:Desgi_0526.
- 2-Oxoglutarate + N-Succinyl-L-2,6-diaminopimelate <-> N-Succinyl-L-2-amino-6-oxopimelate + L-Glutamate in the cytosol. N-Succinyl-L-2,6-Diaminoheptanedioate:2-Oxoglutarate Amino-Transferase (EC 2.6.1.17), encoded by keb:GXN75_03690 or gli:GLN3_14210.
- H2O + Succinyl-CoA + tetrahydrodipicolinate <-> N-Succinyl-L-2-amino-6-oxopimelate + CoA in the cytosol. Succinyl-Coa:2,3,4,5-Tetrahydropyridine-2,6-Dicarboxylate N-Succinyltransferase (EC 2.3.1.117), no gene assigned.
- N-Succinyl-L-2,6-diaminopimelate + H2O <-> Succinate + LL-2,6-Diaminopimelate in the cytosol. N-Succinyl-LL-2,6-diaminoheptanedioate amidohydrolase (EC 3.5.1.18), encoded by sti:Sthe_2210 or sik:K710_1617 or bmyc:DJ92_1797.
- LL-2,6-Diaminopimelate <-> meso-2,6-Diaminopimelate in the cytosol. DAPE (EC 5.1.1.7), encoded by ntr:B0W44_01460.
- meso-2,6-Diaminopimelate + H2O + NADP <-> L-2-Amino-6-oxopimelate + NADPH + NH3 + H+ in the cytosol. meso-2,6-diaminoheptanedioate:NADP+ oxidoreductase (deaminating) (EC 1.4.1.16), encoded by rgn:RGna_07830.
- UDP-N-acetylmuramoyl-L-alanyl-D-glutamate + ATP + meso-2,6-Diaminopimelate -> UDP-N-acetylmuramoyl-L-alanyl-D-gamma-glutamyl-meso-2-6-diaminopimelate + ADP + Phosphate + H+ in the cytosol. Udp-N-Acetylmuramoyl-L-Alanyl-D-Glutamate:(L)-Meso-2,6-Diaminoheptanedioate Gamma-Ligase (Adp-Forming) (EC 6.3.2.13), encoded by tvu:AB849_009475.
- Ala-Ala + UDP-N-acetylmuramoyl-L-alanyl-D-gamma-glutamyl-meso-2-6-diaminopimelate + ATP <-> UDP-N-acetylmuramoyl-L-alanyl-D-glutamyl-6-carboxy-L-lysyl-D-alanyl- D-alanine + ADP + Phosphate + H+ in the cytosol. UDP-N-acetylmuramoyl-L-alanyl-D-glutamyl-meso-2,6-diaminopimeloyl-D-alanyl-D-alanine synthetase (EC 6.3.2.10, 6.3.2.15), encoded by thu:AC731_011185 or asoc:CB4_01421 or dsf:UWK_01734 or psyo:PB01_01875 or lgy:T479_09385 or lys:LBYS11_08350 or halk:CUU95_12670 or lyz:DCE79_09165 or hmo:HM1_1592.
- H+ + meso-2,6-Diaminopimelate -> L-Lysine + CO2 in the cytosol. DAP-decarboxylase (EC 4.1.1.20), encoded by bha:BH1544 or cpaf:C6V80_03140.
- tetrahydrodipicolinate + H2O + Acetyl-CoA <-> L-2-Acetamido-6-oxopimelate + CoA in the cytosol. Acetyl-CoA:L-2,3,4,5-tetrahydrodipicolinate N2-acetyltransferase (EC 2.3.1.89), encoded by tvu:AB849_002580.
- NAD + tetrahydrodipicolinate <-> Dihydrodipicolinate + NADH + H+ in the cytosol. (S)-2,3,4,5-tetrahydropyridine-2,6-dicarboxylate:NAD(P)+ oxidoreductase (EC 1.3.1.26), encoded by bpum:BW16_10810.
- NADP + tetrahydrodipicolinate <-> NADPH + H+ + Dihydrodipicolinate in the cytosol. (S)-2,3,4,5-tetrahydropyridine-2,6-dicarboxylate:NAD(P)+ oxidoreductase (EC 1.3.1.26), encoded by bpum:BW16_10810.